MegaModel for ASV06060;seqs=263;samples=10 from 1 members (ModelSEED/MicrobiomeNotebooks): genome-scale metabolic model of an organism or community that the file does not name
File ASV06060;seqs=263;samples=10.xml in the GitHub repository ModelSEED/MicrobiomeNotebooks.

The model has 1007 reactions, 943 metabolites and 587 genes. Metabolites by compartment: cytosol 840, extracellular space 103.
The model file names no subsystems; reactions are grouped by the subsystem or pathway that their identifiers have in BiGG, VMH, KEGG or MetaCyc, so a group may be only a fragment of its pathway.

Subsystems (reactions, genes):
- Exchange/demand reaction: 113, 98
- Glycerophospholipid metabolism: 95, 11
- Fatty acid synthesis: 85, 18
- Cofactor and Prosthetic Group Biosynthesis: 64, 41
- Transport, extracellular: 57, 43
- Transport: 56, 85
- Nucleotide Salvage Pathway: 53, 23
- Cell Envelope Biosynthesis: 46, 20
- Alternate Carbon Metabolism: 39, 41
- Cell wall biosynthesis: 38, 13
- Membrane Lipid Metabolism: 22, 13
- Glycolysis / Gluconeogenesis: 21, 23
- Peptide metabolism: 15, 3
- Oxidative Phosphorylation: 15, 16
- Valine, leucine, and isoleucine metabolism: 13, 12
- Citric Acid Cycle: 13, 9
- Arginine and proline metabolism: 13, 14
- Folate Metabolism: 12, 9
- Pentose phosphate pathway: 12, 10
- Pyrimidine synthesis: 11, 1
- Pyruvate metabolism: 10, 14
- Purine and Pyrimidine Biosynthesis: 8, 8
- Alanine and Aspartate Metabolism: 8, 7
- Starch and sucrose metabolism: 8, 5
- Tyrosine, Tryptophan, and Phenylalanine Metabolism: 8, 8
- Reactions with no subsystem: 7, 5
- Terpenoid backbone biosynthesis: 7, 6
- Methionine and cysteine metabolism: 6, 7
- Histidine metabolism: 6, 7
- Cysteine Metabolism: 5, 6
- Nucleotide interconversion: 5, 5
- Butanoate metabolism: 4, 5
- Pyrimidine catabolism: 4, 3
- Galactose metabolism: 4, 5
- Glycine and Serine Metabolism: 4, 4
- NAD Metabolism: 4, 4
- Glutathione metabolism: 3, 1
- Threonine and Lysine Metabolism: 3, 3
- Methionine Metabolism: 3, 2
- Squalene and cholesterol synthesis: 3, 3
- Valine, leucine and isoleucine degradation: 3, 10
- Fructose and mannose metabolism: 3, 3
- Heme synthesis: 3, 3
- Glyoxylate and dicarboxylate metabolism: 3, 4
- Glycine, serine, alanine, and threonine metabolism: 3, 2
- Aminosugar metabolism: 3, 4
- TETRAHYDROBIOPTERIN METABOLISM: 3, 1
- Propanoate metabolism: 2, 4
- Glutamate metabolism: 2, 4
- Pentose and glucuronate interconversions: 2, 2
- beta-Alanine metabolism: 2, 2
- Nucleotide Metabolism: 2, 2
- Aminosugars metabolism: 2, 4
- Nitrogen metabolism: 2, 2
- Ubiquinone and other terpenoid-quinone biosynthesis: 2, 1
- Nicotinate and nicotinamide metabolism: 2, 2
- Respiration: 2, 8
- Purine metabolism: 2, 3
- Pyrimidine metabolism: 2, 2
- Folate biosynthesis: 2, 2
- Teichoic acid biosynthesis: 2, 5
- Lipopolysaccharide biosynthesis: 2, 2
- Glyoxylate Metabolism: 2, 1
- Methylglyoxal Metabolism: 2, 3
- Amino acids and related molecules: 2, 3
- Anaplerotic Reactions: 2, 2
- Sulfur metabolism: 2, 5
- Amino Acid Metabolism: 2, 1
- ROS Detoxification: 2, 4
- Citrate cycle (TCA cycle): 2, 1
- Carbon fixation pathways in prokaryotes: 1, 5
- Aminobenzoate degradation: 1, 1
- Energy Production and Conversion: 1, 1
- Fatty Acid Degradation: 1, 4
- Lipids: 1, 4
- UREA CYCLE: 1, 1
- Urea cycle/amino group metabolism: 1, 1
- Biotin metabolism: 1, 3
- Redox Metabolism: 1, 3
- Membrane bioenergetics: 1, 4
- Lysine biosynthesis: 1, 1
- Coenzymes and prosthetic groups: 1, 0
- Vitamins and Cofactor Biosynthesis: 1, 1
- Fatty acid activation: 1, 2
- Porphyrin and chlorophyll metabolism: 1, 1
- Cholesterol metabolism: 1, 4
- Glycine, serine and threonine metabolism: 1, 2
- One carbon pool by folate: 1, 2
- Alternate Carbon and Nitrogen source, Dipeptide Metabolism: 1, 3
- Central Metabolism: 1, 2
- Lysine metabolism: 1, 0
- Oxidoreduction of electron transfer metabolites: 1, 11
- Nucleotides and nucleic acids: 1, 1
- Vitamin B2 metabolism: 1, 2
- CoA Biosynthesis: 1, 0
- COA SYNTHESIS: 1, 0
- ATP-driven transport: 1, 0
- Raffinose Metabolism: 1, 2
- LIPOATE METABOLISM: 1, 1
- Nucleotides: 1, 2
- Methane metabolism: 1, 1
- Naphthalene degradation: 1, 2
- Plant polysaccharide degradation: 1, 2
- Cell wall: 1, 1
- Cofactor and Prosthetic Group Metabolism: 1, 5
- Thiamine metabolism: 1, 0
- Phenylalanine metabolism: 1, 1